Retinol metabolism in Lactobacillus gasseri
Subsystem of Lactobacillus gasseri JV-V03 (Tjmoutinho/Lactobacillus), a genome-scale metabolic model of Lactobacillus gasseri. It holds 4 reactions and 4 genes.
The model file names no subsystems; reactions are grouped by the subsystem or pathway that their identifiers have in BiGG, VMH, KEGG or MetaCyc, so a group may be only a fragment of its pathway.

reaction | equation | compartment | EC | gene rule | PMID
Palmitoyl-CoA:retinol O-acyltransferase | Palmitoyl-CoA + Retinol <=> CoA + Retinol palmitate | cytosol | 2.3.1.76 | 525326_._3_._peg_._275 | -
Acyl-CoA:retinol O-acyltransferase | Retinol + Acyl-CoA <=> CoA + H+ + Retinyl ester | cytosol | 2.3.1.76 | 525326_._3_._peg_._275 | -
Retinol:NAD+ oxidoreductase | NAD + Retinol <=> NADH + H+ + Retinal | cytosol | 1.1.1.1, 1.1.1.105 | 525326_._3_._peg_._2 or 525326_._3_._peg_._569 or 525326_._3_._peg_._570 | -
Palmitoyl-CoA:retinol O-acyltransferase | Palmitoyl-CoA + 11-cis-Retinol <=> CoA + 11-cis-Retinyl palmitate | cytosol | 2.3.1.76 | 525326_._3_._peg_._275 | -